Carbohydrates and related molecules in Faecalibacterium prausnitzii A2 165
Subsystem of EMBL GEMs Faecalibacterium prausnitzii A2 165, a genome-scale metabolic model of Faecalibacterium prausnitzii A2 165. It holds 5 reactions and 1 gene.
The model file names no subsystems; reactions are grouped by the subsystem or pathway that their identifiers have in BiGG, VMH, KEGG or MetaCyc, so a group may be only a fragment of its pathway.

1. Aldehyde dehydrogenase  aminoacetaldehyde  NAD
   H2O + NAD+ + Aminoacetaldehyde -> Glycine + H+ + NADH  (cytosol)

2. Beta glucosidase  cellobiose, EC 3.2.1.21, 3.2.1.74
   H2O + Cellobiose -> 2 D-Glucose  (extracellular space)
   Genes: WP_005929477.1

3. Beta glucosidase  methyl alpha D glucoside, EC 3.2.1.21
   H2O + Alpha Methyl D glucoside -> D-Glucose + Methanol  (extracellular space)
   Genes: WP_005929477.1

4. Beta glucosidase, EC 3.2.1.21
   H2O + Beta Methylglucoside -> D-Glucose + Methanol  (extracellular space)
   Genes: WP_005929477.1

5. Methyl cis aconitase
   2-Methylcitrate <-> Methylisocitrate  (cytosol)